One subsystem of NT5022 (franciscozorrilla/melanie_screen_GEMs), a genome-scale metabolic model of an organism or community that the file does not name: 22 reactions and 11 genes.
The model file names no subsystems; reactions are grouped by the subsystem or pathway that their identifiers have in BiGG, VMH, KEGG or MetaCyc, so a group may be only a fragment of its pathway.

1. Homoserine O trans acetylase, EC 2.3.1.31
   Acetyl-CoA + L-Homoserine ⇌ CoA + O Acetyl L homoserine  (cytosol)
   Genes: NZ_CP028341_1_1598 or NZ_CP028341_1_612

2. O acetylhomoserine  thiol  lyase, EC 2.5.1.49
   Hydrogen sulfide + O Acetyl L homoserine → Acetate + H+ + L-Homocysteine  (cytosol)
   Genes: NZ_CP028341_1_424 or NZ_CP028341_1_520 or NZ_CP028341_1_612

3. Adenosylhomocysteinase, EC 3.3.1.1
   S-Adenosyl-L-homocysteine + H2O ⇌ Adenosine + L-Homocysteine  (cytosol)

4. Cystathionine beta synthase, EC 4.2.1.22
   L-Homocysteine + L-Serine → L-Cystathionine + H2O  (cytosol)
   Genes: NZ_CP028341_1_501

5. Cystathionine g lyase, EC 4.4.1.1
   L-Cystathionine + H2O → 2-Oxobutanoate + L-Cysteine + Ammonium  (cytosol)
   Genes: NZ_CP028341_1_520

6. Metb1, EC 2.5.1.48
   L-Cysteine + O Acetyl L homoserine → Acetate + L-Cystathionine + H+  (cytosol)
   Genes: NZ_CP028341_1_520

7. Cystathionine b-lyase, EC 4.4.1.8
   L-Cystathionine + H2O → L-Homocysteine + Ammonium + Pyruvate  (cytosol)
   Genes: NZ_CP028341_1_520 or NZ_CP028341_1_660

8. Homocysteine S-methyltransferase, EC 2.1.1.10
   S-Adenosyl-L-methionine + L-Homocysteine → S-Adenosyl-L-homocysteine + H+ + L-Methionine  (cytosol)

9. S-adenosylhomocysteine nucleosidase, EC 3.2.2.9
   S-Adenosyl-L-homocysteine + H2O → Adenine + S-Ribosyl-L-homocysteine  (cytosol)
   Genes: NZ_CP028341_1_284

10. S-ribosylhomocysteine cleavage enzyme, EC 4.4.1.21
   S-Ribosyl-L-homocysteine → 4,5-dihydroxy-2,3-pentanedione + L-Homocysteine  (cytosol)
   Genes: NZ_CP028341_1_504

11. 4,5-dihydroxy-2,3-pentanedione cyclization (spontaneous)
   4,5-dihydroxy-2,3-pentanedione → H2O + 4-hydroxy-5-methyl-3(2H)-furanone  (cytosol)
   Genes: none (spontaneous)

12. 4,5-dihydroxy-2,3-pentanedione cyclization (spontaneous)
   4,5-dihydroxy-2,3-pentanedione → (2R,4S)-2-methyl-2,4-dihydroxydihydrofuran-3-one  (cytosol)
   Genes: none (spontaneous)

13. (2R,4S)-2-methyl-2,3,3,4-tetrahydroxytetrahydrofuran synthesis (spontaneous)
   H2O + (2R,4S)-2-methyl-2,4-dihydroxydihydrofuran-3-one → (2R,4S)-2-methyl-2,3,3,4-tetrahydroxytetrahydrofuran  (cytosol)
   Genes: none (spontaneous)

14. Homocysteine Methyltransferase, EC 2.1.1.10
   L-Homocysteine + S-Methyl-L-methionine → H+ + 2 L-Methionine  (cytosol)

15. Methionine adenosyltransferase, EC 2.5.1.6
   ATP + H2O + L-Methionine → S-Adenosyl-L-methionine + Phosphate + Diphosphate  (cytosol)
   Genes: NZ_CP028341_1_555

16. Cytosine 5 methyltransferase, EC 2.1.1.37
   S-Adenosyl-L-methionine + Cytosine ⇌ S-Adenosyl-L-homocysteine + H+ + 5-Methylcytosine  (cytosol)

17. Methionine synthase, EC 2.1.1.13
   5-Methyltetrahydrofolate + L-Homocysteine → H+ + L-Methionine + 5,6,7,8-Tetrahydrofolate  (cytosol)
   Genes: NZ_CP028341_1_854

18. METS, EC 2.1.1.13
   5-Methyltetrahydrofolate + L-Homocysteine → L-Methionine + 5,6,7,8-Tetrahydrofolate  (cytosol)
   Genes: NZ_CP028341_1_854

19. O-succinylhomoserine lyase (L-cysteine), EC 2.5.1.48
   L-Cysteine + O-Succinyl-L-homoserine → L-Cystathionine + H+ + Succinate  (cytosol)
   Genes: NZ_CP028341_1_502 or NZ_CP028341_1_520 or NZ_CP028341_1_612

20. Homoserine O-succinyltransferase, EC 2.3.1.46
   L-Homoserine + Succinyl-CoA → CoA + O-Succinyl-L-homoserine  (cytosol)
   Genes: NZ_CP028341_1_1598

21. O-succinylhomoserine lyase (H2S), EC 2.5.1.48
   Hydrogen sulfide + O-Succinyl-L-homoserine → H+ + L-Homocysteine + Succinate  (cytosol)
   Genes: NZ_CP028341_1_520 or NZ_CP028341_1_612

22. O succinylhomoserine lyase  elimination   reversible, EC 4.2.99.9
   H2O + O-Succinyl-L-homoserine → 2-Oxobutanoate + H+ + Ammonium + Succinate  (cytosol)
   Genes: NZ_CP028341_1_502 or NZ_CP028341_1_520

Subsystem: Methionine Metabolism